BiGGr 562_19211: Inorganic Ion Transport and Metabolism
Organism: Escherichia coli (genome 562.19211)
68 reactions and 67 genes.
The model file names no subsystems; reactions are grouped by the subsystem or pathway that their identifiers have in BiGG, VMH, KEGG or MetaCyc, so a group may be only a fragment of its pathway.

- ATP(4-) [cytosol] + water [cytosol] + sulfate [periplasm] => ADP(3-) [cytosol] + hydron [cytosol] + hydrogenphosphate [cytosol] + sulfate [cytosol]. sulfate transport via ABC system (periplasm) (EC 3.6.3.25), encoded by (DFKJHPJM_01306 and DFKJHPJM_01305 and DFKJHPJM_01307 and DFKJHPJM_01304) or (DFKJHPJM_02953 and DFKJHPJM_02952 and DFKJHPJM_02954) or (DFKJHPJM_01307 and DFKJHPJM_01306 and DFKJHPJM_01305 and DFKJHPJM_04289).
- hydron [periplasm] + nitrite [periplasm] <=> hydron [cytosol] + nitrite [cytosol]. nitrite transport in via proton symport, reversible (periplasm), encoded by DFKJHPJM_02469 or DFKJHPJM_00379.
- 2 chloride [periplasm] + hydron [cytosol] => 2 chloride [cytosol] + hydron [periplasm]. chloride transport out via proton antiport (2:1) (periplasm), encoded by DFKJHPJM_03603.
- hydron [periplasm] + potassium(1+) [periplasm] => hydron [cytosol] + potassium(1+) [cytosol]. potassium transport in via proton symport (periplasm), encoded by (DFKJHPJM_04360 and DFKJHPJM_02396 and DFKJHPJM_00445) or DFKJHPJM_02441 or DFKJHPJM_04456.
- 4 glutathionate(1-) + 2 hydron + selenite(2-) => selenodiglutathione(2-) + glutathione disulfide(2-) + 3 water in the cytosol. selenate glutathione reductase, no gene assigned. Rhea 34903.
- selenodiglutathione(2-) + hydron + NADPH(4-) => glutathioselenol(1-) + glutathionate(1-) + NADP(3-) in the cytosol. selenate glutathione reductase II, no gene assigned. Rhea 34927.
- glutathioselenol(1-) + NADPH(4-) => glutathionate(1-) + NADP(3-) + selanide in the cytosol. selenate glutathione reductase III, no gene assigned. Rhea 34931.
- arsenate(3-) + 2 glutathionate(1-) => arsenite(3-) + glutathione disulfide(2-) + water in the cytosol. arsenate reductase (EC 1.20.4.1), encoded by DFKJHPJM_01241.
- 2 hydron [cytosol] + magnesium(2+) [periplasm] <=> 2 hydron [periplasm] + magnesium(2+) [cytosol]. magnesium (Mg+2) transport in/out via proton antiport (periplasm), no gene assigned.
- aerobactinate(3-) [cytosol] + hydron [periplasm] => aerobactinate(3-) [periplasm] + hydron [cytosol]. aerobactin secretion (to periplasm), no gene assigned.
- enterobactin [periplasm] + hydron [periplasm] => enterobactin [extracellular space] + hydron [cytosol]. enterochelin transport (secretion periplasm), encoded by DFKJHPJM_00705.
- 4 iron(2+) + 4 hydron + dioxygen => 4 iron(3+) + 2 water in the periplasm. ferroxidase (EC 1.16.3.1), encoded by DFKJHPJM_03637. Rhea 11148.
- ATP(4-) [cytosol] + iron(3+) [periplasm] + water [cytosol] => ADP(3-) [cytosol] + iron(3+) [cytosol] + hydron [cytosol] + hydrogenphosphate [cytosol]. iron (III) transport via ABC system (periplasm to cytoplasm) (EC 3.6.3.30), no gene assigned.
- cadmium(2+) [cytosol] + hydron [periplasm] => cadmium(2+) [periplasm] + hydron [cytosol]. cadmium (Cd+2) transport out via proton antiport (periplasm), encoded by DFKJHPJM_04291 or DFKJHPJM_02965.
- cadmium(2+) [periplasm] => cadmium(2+) [cytosol]. cadmium (+2) transport in via permease (no H+), encoded by DFKJHPJM_00701.
- ATP(4-) [cytosol] + cadmium(2+) [cytosol] + water [cytosol] => ADP(3-) [cytosol] + cadmium(2+) [periplasm] + hydron [cytosol] + hydrogenphosphate [cytosol]. Cadmium (Cd+2) ABC transporter (periplasm) (EC 3.6.3.3, 3.6.3.46), encoded by DFKJHPJM_00279.
- iron(2+) [periplasm] + hydron [periplasm] => iron(2+) [cytosol] + hydron [cytosol]. iron (II) transport in via proton symport (periplasm), encoded by DFKJHPJM_01337.
- iron(2+) [cytosol] + hydron [periplasm] => iron(2+) [periplasm] + hydron [cytosol]. iron (Fe+2) transport out via proton antiport (periplasm), encoded by DFKJHPJM_04291.
- ATP(4-) [cytosol] + iron(2+) [periplasm] + water [cytosol] => ADP(3-) [cytosol] + iron(2+) [cytosol] + hydron [cytosol] + hydrogenphosphate [cytosol]. iron (II) transport via ABC system (periplasm), encoded by DFKJHPJM_00336.
- iron(2+) [periplasm] => iron(2+) [cytosol]. iron (+2) transport in via permease (no H+), encoded by DFKJHPJM_00701.
- 3 hydron [periplasm] + 2 sodium(1+) [cytosol] => 3 hydron [cytosol] + 2 sodium(1+) [periplasm]. sodium proton antiporter (H:NA is 1.5) (periplasm), encoded by DFKJHPJM_02512.
- calcium(2+) [cytosol] + sodium(1+) [periplasm] <=> calcium(2+) [periplasm] + sodium(1+) [cytosol]. calcium / sodium antiporter (1:1), encoded by DFKJHPJM_00542.
- 2 hydron [periplasm] + sodium(1+) [cytosol] => 2 hydron [cytosol] + sodium(1+) [periplasm]. sodium proton antiporter (H:NA is 2) (periplasm), encoded by DFKJHPJM_03741.
- hydron [periplasm] + sodium(1+) [cytosol] => hydron [cytosol] + sodium(1+) [periplasm]. sodium transport out via proton antiport (cytoplasm to periplasm), encoded by DFKJHPJM_02873 or DFKJHPJM_02477.
- hydron [periplasm] + zinc(2+) [cytosol] => hydron [cytosol] + zinc(2+) [periplasm]. zinc (Zn+2) transport out via proton antiport (periplasm), encoded by DFKJHPJM_04291 or DFKJHPJM_02965.
- ATP(4-) [cytosol] + water [cytosol] + zinc(2+) [periplasm] => ADP(3-) [cytosol] + hydron [cytosol] + hydrogenphosphate [cytosol] + zinc(2+) [cytosol]. zinc (Zn+2) transport via ABC system (periplasm) (EC 3.6.3.5), encoded by DFKJHPJM_01877 and DFKJHPJM_01878 and DFKJHPJM_01879.
- ATP(4-) [cytosol] + water [cytosol] + zinc(2+) [cytosol] => ADP(3-) [cytosol] + hydron [cytosol] + hydrogenphosphate [cytosol] + zinc(2+) [periplasm]. Zinc (Zn+2) ABC transporter, efflux (periplasm) (EC 3.6.3.5), encoded by DFKJHPJM_00279.
- zinc(2+) [periplasm] => zinc(2+) [cytosol]. zinc transport in via permease (no H+), encoded by DFKJHPJM_00701.
- hydron [periplasm] + potassium(1+) [cytosol] => hydron [cytosol] + potassium(1+) [periplasm]. potassium transport out via proton antiport (periplasm), encoded by DFKJHPJM_00396 or DFKJHPJM_03709 or DFKJHPJM_02477 or DFKJHPJM_02873.
- ATP(4-) [cytosol] + water [cytosol] + potassium(1+) [periplasm] => ADP(3-) [cytosol] + hydron [cytosol] + potassium(1+) [cytosol] + hydrogenphosphate [cytosol]. Potassium ABC transporter (periplasm) (EC 3.6.3.10, 3.6.3.12), encoded by DFKJHPJM_03020 and DFKJHPJM_03021 and DFKJHPJM_03022.
- hydron [periplasm] + mercury(2+) [cytosol] => hydron [cytosol] + mercury(2+) [periplasm]. mercury (Hg+2) transport out via proton antiport (periplasm), encoded by DFKJHPJM_04291.
- hydron [periplasm] + sulfate [periplasm] => hydron [cytosol] + sulfate [cytosol]. sulfate transport in via proton symport (periplasm to cytoplasm), encoded by DFKJHPJM_01316.
- 4 copper(1+) + 4 hydron + dioxygen => 4 copper(2+) + 2 water in the periplasm. Cuprous Oxidase (Cu+1) (EC 1.16.3), encoded by DFKJHPJM_03637. Rhea 30083.
- copper(2+) [periplasm] => copper(2+) [cytosol]. copper transport in via permease (no H+), encoded by DFKJHPJM_00701.
- ATP(4-) [cytosol] + copper(2+) [cytosol] + water [cytosol] => ADP(3-) [cytosol] + copper(2+) [periplasm] + hydron [cytosol] + hydrogenphosphate [cytosol]. Copper (Cu+2) ABC transporter (periplasm) (EC 3.6.3, 3.6.3.4), encoded by DFKJHPJM_00279.
- cobalt(2+) [cytosol] + hydron [periplasm] => cobalt(2+) [periplasm] + hydron [cytosol]. cobalt (Co+2) transport out via proton antiport (periplasm), encoded by DFKJHPJM_02965 or DFKJHPJM_04291.
- cobalt(2+) [periplasm] => cobalt(2+) [cytosol]. cobalt transport in via permease (no H+), encoded by DFKJHPJM_00701 or DFKJHPJM_04391.
- ATP(4-) [cytosol] + cobalt(2+) [cytosol] + water [cytosol] => ADP(3-) [cytosol] + cobalt(2+) [periplasm] + hydron [cytosol] + hydrogenphosphate [cytosol]. Cobalt (Co+2) ABC transporter (periplasm), encoded by DFKJHPJM_00279.
- calcium(2+) [cytosol] + hydron [periplasm] => calcium(2+) [periplasm] + hydron [cytosol]. calcium (Ca+2) transport out via proton antiport (periplasm), encoded by DFKJHPJM_02477.
- hydron [periplasm] + nickel(2+) [cytosol] => hydron [cytosol] + nickel(2+) [periplasm]. nickle (Ni+2) transport out via proton antiport (periplasm), encoded by DFKJHPJM_04291 or DFKJHPJM_02965.
- ATP(4-) [cytosol] + water [cytosol] + nickel(2+) [periplasm] => ADP(3-) [cytosol] + hydron [cytosol] + nickel(2+) [cytosol] + hydrogenphosphate [cytosol]. nickel transport via ABC system (uptake, periplasm) (EC 3.6.3.24), encoded by (DFKJHPJM_00268 and DFKJHPJM_00272 and DFKJHPJM_00269 and DFKJHPJM_00271 and DFKJHPJM_00270) or DFKJHPJM_03938.
- ATP(4-) [cytosol] + water [cytosol] + nickel(2+) [cytosol] => ADP(3-) [cytosol] + hydron [cytosol] + nickel(2+) [periplasm] + hydrogenphosphate [cytosol]. Nickle (Ni+2) ABC transporter (periplasm) (EC 3.6.3.24), encoded by DFKJHPJM_00279.
- nickel(2+) [periplasm] => nickel(2+) [cytosol]. nickel (+2) transport in via permease (no H+), encoded by DFKJHPJM_04391.
- hydron [periplasm] + manganese(2+) [cytosol] => hydron [cytosol] + manganese(2+) [periplasm]. manganese (Mn+2) transport out via proton antiport (periplasm), encoded by DFKJHPJM_04291 or DFKJHPJM_02965.
- manganese(2+) [periplasm] => manganese(2+) [cytosol]. manganese transport in via permease (no H+), encoded by DFKJHPJM_00701.
- hydron [periplasm] + hydrogenphosphate [periplasm] => hydron [cytosol] + hydrogenphosphate [cytosol]. phosphate reversible transport via symport (periplasm), encoded by DFKJHPJM_00255 or DFKJHPJM_00753.
- nitrite [cytosol] + nitrate [periplasm] => nitrite [periplasm] + nitrate [cytosol]. nitrate transport in via nitrite antiport (periplasm), encoded by DFKJHPJM_02469 or DFKJHPJM_02244.
- enterobactin + 3 water => 3 N-(2,3-dihydroxybenzoyl)-L-serinate + 3 hydron in the cytosol. Enterochelin Esterase (EC 3.1.1), encoded by DFKJHPJM_03133. Rhea 28018.
- ATP(4-) [cytosol] + copper(1+) [cytosol] + water [cytosol] => ADP(3-) [cytosol] + copper(1+) [periplasm] + hydron [cytosol] + hydrogenphosphate [cytosol]. Copper (Cu +1) ABC transporter (periplasm) (EC 3.6.3.54), encoded by DFKJHPJM_03220.
- ATP(4-) [cytosol] + water [cytosol] + mercury(2+) [cytosol] => ADP(3-) [cytosol] + hydron [cytosol] + mercury(2+) [periplasm] + hydrogenphosphate [cytosol]. Mercury (Hg+2) ABC transporter (periplasm), encoded by DFKJHPJM_00279.
- silver(1+) [cytosol] + hydron [extracellular space] => silver(1+) [extracellular space] + hydron [cytosol]. silver transport out via proton antiport, encoded by DFKJHPJM_03163 and DFKJHPJM_03161 and DFKJHPJM_03162 and DFKJHPJM_03160.
- ammonium [periplasm] <=> ammonium [cytosol]. ammonia reversible transport (periplasm), encoded by DFKJHPJM_03252.
- ATP(4-) [cytosol] + water [cytosol] + hydrogenphosphate [periplasm] => ADP(3-) [cytosol] + hydron [cytosol] + 2 hydrogenphosphate [cytosol]. phosphate transport via ABC system (uptake, periplasm) (EC 3.6.3.27), encoded by DFKJHPJM_00017 and DFKJHPJM_00015 and DFKJHPJM_00014 and DFKJHPJM_00016.
- ATP(4-) [cytosol] + water [cytosol] + tungstate [periplasm] => ADP(3-) [cytosol] + hydron [cytosol] + hydrogenphosphate [cytosol] + tungstate [cytosol]. tungstate transport via ABC system (periplasm) (EC 3.6.3.55), encoded by DFKJHPJM_02953 and DFKJHPJM_02952 and DFKJHPJM_02954.
- ATP(4-) [cytosol] + water [cytosol] + molybdate [periplasm] => ADP(3-) [cytosol] + hydron [cytosol] + molybdate [cytosol] + hydrogenphosphate [cytosol]. molybdate transport via ABC system (periplasm) (EC 3.6.3.29), encoded by (DFKJHPJM_02953 and DFKJHPJM_02952 and DFKJHPJM_02954) or (DFKJHPJM_01307 and DFKJHPJM_01306 and DFKJHPJM_01305 and DFKJHPJM_04289) or (DFKJHPJM_01304 and DFKJHPJM_01307 and DFKJHPJM_01306 and DFKJHPJM_01305).
- ATP(4-) [cytosol] + water [cytosol] + magnesium(2+) [periplasm] => ADP(3-) [cytosol] + hydron [cytosol] + magnesium(2+) [cytosol] + hydrogenphosphate [cytosol]. Magnesium (Mg+2) ABC transporter (ubtake, periplasm) (EC 3.6.3.2), encoded by DFKJHPJM_03938.
- magnesium(2+) [periplasm] => magnesium(2+) [cytosol]. magnesium (+2) transport in via diffusion, encoded by DFKJHPJM_04391.
- ATP(4-) [cytosol] + water [cytosol] + selenate [periplasm] => ADP(3-) [cytosol] + hydron [cytosol] + hydrogenphosphate [cytosol] + selenate [cytosol]. selenatenate transport via ABC system (periplasm), encoded by (DFKJHPJM_01306 and DFKJHPJM_01307 and DFKJHPJM_01304 and DFKJHPJM_01305) or (DFKJHPJM_01306 and DFKJHPJM_01307 and DFKJHPJM_04289 and DFKJHPJM_01305).
- menaquinol-8 + selenate => water + menaquinone-8 + selenite(2-) in the cytosol. selenate reductase, encoded by DFKJHPJM_02154 and DFKJHPJM_02153 and DFKJHPJM_02155 and DFKJHPJM_02156. Rhea 34939.
- chloride [periplasm] => chloride [cytosol]. chloride ion transport in via diffusion (periplasm), encoded by DFKJHPJM_02151.
- hydrogenphosphate [cytosol] => hydrogenphosphate [periplasm]. phosphate export via facillated diffusion (periplasm), encoded by DFKJHPJM_04186.
- acetyl-CoA(4-) + (aminomethyl)phosphonate(1-) => (acetamidomethyl)phosphonate(1-) + coenzyme A(4-) in the cytosol. aminoalkylphosphonate N-acetyltransferase, encoded by DFKJHPJM_04089. Rhea 51428.
- ATP(4-) [cytosol] + water [cytosol] + selenite(2-) [periplasm] => ADP(3-) [cytosol] + hydron [cytosol] + hydrogenphosphate [cytosol] + selenite(2-) [cytosol]. selenite ABC transporter (periplasm), encoded by (DFKJHPJM_01306 and DFKJHPJM_01307 and DFKJHPJM_01304 and DFKJHPJM_01305) or (DFKJHPJM_01306 and DFKJHPJM_01307 and DFKJHPJM_04289 and DFKJHPJM_01305).
- dioxygen [periplasm] <=> dioxygen [cytosol]. o2 transport via diffusion (periplasm), spontaneous (no gene).
- hydrogen sulfide + 2 dioxygen => 2 hydron + sulfate in the cytosol. Hydrogen sulfide oxidation, no gene assigned.
- nitric oxide [periplasm] <=> nitric oxide [cytosol]. NO transport (diffusion), spontaneous (no gene).
- dinitrogen oxide [periplasm] <=> dinitrogen oxide [cytosol]. nitrious oxide transport (diffusion), spontaneous (no gene).
- sulfur dioxide [periplasm] <=> sulfur dioxide [cytosol]. SO2 transport via diffusion (periplasm), spontaneous (no gene).

Genes: DFKJHPJM_01306, DFKJHPJM_01305, DFKJHPJM_01307, DFKJHPJM_01304, DFKJHPJM_02953, DFKJHPJM_02952, DFKJHPJM_02954, DFKJHPJM_04289, DFKJHPJM_04360, DFKJHPJM_02396, DFKJHPJM_00445, DFKJHPJM_02441, DFKJHPJM_04456, DFKJHPJM_00336, DFKJHPJM_03133, DFKJHPJM_00705, DFKJHPJM_03220, DFKJHPJM_00279, DFKJHPJM_03637, DFKJHPJM_03163, DFKJHPJM_03161, DFKJHPJM_03162, DFKJHPJM_03160, DFKJHPJM_04291, DFKJHPJM_02965, DFKJHPJM_01877, DFKJHPJM_01878, DFKJHPJM_01879, DFKJHPJM_01337, DFKJHPJM_03020, DFKJHPJM_03021, DFKJHPJM_03022, DFKJHPJM_02512, DFKJHPJM_03741, DFKJHPJM_03252, DFKJHPJM_02469, DFKJHPJM_00379, DFKJHPJM_02244, DFKJHPJM_00017, DFKJHPJM_00015, DFKJHPJM_00014, DFKJHPJM_00016, DFKJHPJM_00268, DFKJHPJM_00272, DFKJHPJM_00269, DFKJHPJM_00271, DFKJHPJM_00270, DFKJHPJM_03938, DFKJHPJM_01241, DFKJHPJM_00396, DFKJHPJM_03709, DFKJHPJM_02477, DFKJHPJM_02873, DFKJHPJM_01316, DFKJHPJM_00701, DFKJHPJM_04391, DFKJHPJM_00542, DFKJHPJM_03603, DFKJHPJM_02154, DFKJHPJM_02153, DFKJHPJM_02155, DFKJHPJM_02156, DFKJHPJM_00255, DFKJHPJM_00753, DFKJHPJM_02151, DFKJHPJM_04186, DFKJHPJM_04089